A KEGG organism pathway
Organism: Echinicola soli (Prokaryotes > Bacteria > Bacteroidota > Echinicola)
Genes are placed on KEGG's reference pathway by orthology. The organism may not use every step.
Only part of this genome's gene assignments is listed here. (part 1 of 2)

## Reaction sequence 1 (genes listed for only part of it)
1. L-Glutamate => L-Glutamyl-tRNA(Glu). tRNA(Glu) + L-Glutamate + ATP <=> L-Glutamyl-tRNA(Glu) + Diphosphate + AMP (R05578, EC 6.1.1.17). Catalysed by glutamyl-tRNA synthetase: FKX85_03745.
2. L-Glutamyl-tRNA(Glu) => (S)-4-Amino-5-oxopentanoate. L-Glutamyl-tRNA(Glu) + NADPH + H+ <=> (S)-4-Amino-5-oxopentanoate + tRNA(Glu) + NADP+ (R04109, EC 1.2.1.70). Catalysed by glutamyl-tRNA reductase: FKX85_00640, hemA (FKX85_11740).
3. (S)-4-Amino-5-oxopentanoate => 5-Aminolevulinate. 5-Aminolevulinate <=> (S)-4-Amino-5-oxopentanoate (R02272, EC 5.4.3.8). Catalysed by glutamate-1-semialdehyde 2,1-aminomutase: hemL (FKX85_00720).
4. 5-Aminolevulinate => Porphobilinogen. 2 5-Aminolevulinate <=> Porphobilinogen + 2 H2O (R00036, EC 4.2.1.24). Catalysed by porphobilinogen synthase: hemB (FKX85_02550).
5. Porphobilinogen => Hydroxymethylbilane. 4 Porphobilinogen + H2O <=> Hydroxymethylbilane + 4 Ammonia (R00084, EC 2.5.1.61). Catalysed by hydroxymethylbilane synthase: hemC (FKX85_08455).
6. Hydroxymethylbilane => Uroporphyrinogen III. Hydroxymethylbilane <=> Uroporphyrinogen III + H2O (R03165, EC 4.2.1.75). Catalysed by uroporphyrinogen-III synthase: FKX85_02810.
7. Uroporphyrinogen III => Coproporphyrinogen III. Uroporphyrinogen III <=> Coproporphyrinogen III + 4 CO2 (R03197, EC 4.1.1.37). Catalysed by uroporphyrinogen decarboxylase: hemE (FKX85_08355).
8. Coproporphyrinogen III => Protoporphyrinogen IX. Coproporphyrinogen III + Oxygen <=> Protoporphyrinogen IX + 2 CO2 + 2 H2O (R03220, EC 1.3.3.3). Catalysed by coproporphyrinogen III oxidase: hemF (FKX85_17505).
9. Protoporphyrinogen IX => Protoporphyrin. Reaction R03222 or R09489 or R12605.
10. Protoporphyrin => Heme. Protoporphyrin + Fe2+ <=> Heme + 2 H+ (R00310, EC 4.98.1.1). Catalysed by protoporphyrin/coproporphyrin ferrochelatase: FKX85_02905.

## Reaction sequence 2 (genes listed for only part of it)
1. GTP => Formamidopyrimidine nucleoside triphosphate. GTP + H2O <=> Formamidopyrimidine nucleoside triphosphate (R00428, EC 3.5.4.16). Catalysed by GTP cyclohydrolase IA: folE (FKX85_10190).
2. Formamidopyrimidine nucleoside triphosphate => 2,5-Diaminopyrimidine nucleoside triphosphate. Formamidopyrimidine nucleoside triphosphate + H2O <=> 2,5-Diaminopyrimidine nucleoside triphosphate + Formate (R05046, EC 3.5.4.16). Catalysed by GTP cyclohydrolase IA: folE.
3. 2,5-Diaminopyrimidine nucleoside triphosphate <=> 2,5-Diamino-6-(5'-triphosphoryl-3',4'-trihydroxy-2'-oxopentyl)-amino-4-oxopyrimidine (R05048, EC 3.5.4.16). Catalysed by GTP cyclohydrolase IA: folE.
4. 2,5-Diamino-6-(5'-triphosphoryl-3',4'-trihydroxy-2'-oxopentyl)-amino-4-oxopyrimidine => 7,8-Dihydroneopterin 3'-triphosphate. 7,8-Dihydroneopterin 3'-triphosphate + H2O <=> 2,5-Diamino-6-(5'-triphosphoryl-3',4'-trihydroxy-2'-oxopentyl)-amino-4-oxopyrimidine (R04639, EC 3.5.4.16). Catalysed by GTP cyclohydrolase IA: folE.
5. 7,8-Dihydroneopterin 3'-triphosphate => Dihydroneopterin phosphate. Reaction R04638.
6. Dihydroneopterin phosphate => 7,8-Dihydroneopterin. Reaction R04621.
  Alternative to steps 5-6: 7,8-Dihydroneopterin 3'-triphosphate => 7,8-Dihydroneopterin. 7,8-Dihydroneopterin 3'-triphosphate + 3 H2O <=> 7,8-Dihydroneopterin + 3 Orthophosphate (R04620, EC 3.1.3.1). Catalysed by alkaline phosphatase: FKX85_12640.
7. 7,8-Dihydroneopterin => 6-(Hydroxymethyl)-7,8-dihydropterin. 7,8-Dihydroneopterin <=> Glycolaldehyde + 6-(Hydroxymethyl)-7,8-dihydropterin (R03504, EC 4.1.2.25). Catalysed by 7,8-dihydroneopterin aldolase/epimerase/oxygenase: folB (FKX85_00525).
8. 6-(Hydroxymethyl)-7,8-dihydropterin => 6-Hydroxymethyl-7,8-dihydropterin diphosphate. ATP + 6-(Hydroxymethyl)-7,8-dihydropterin <=> AMP + 6-Hydroxymethyl-7,8-dihydropterin diphosphate (R03503, EC 2.7.6.3). Catalysed by 2-amino-4-hydroxy-6-hydroxymethyldihydropteridine diphosphokinase: folK (FKX85_13195).
9. From the product of step 7: 6-(Hydroxymethyl)-7,8-dihydropterin => Dihydropteroate. 6-(Hydroxymethyl)-7,8-dihydropterin + 4-Aminobenzoate <=> Dihydropteroate + H2O (R03066, EC 2.5.1.15). Catalysed by dihydropteroate synthase: folP (FKX85_00690).
10. From the product of step 8: 6-Hydroxymethyl-7,8-dihydropterin diphosphate => Dihydropteroate. 6-Hydroxymethyl-7,8-dihydropterin diphosphate + 4-Aminobenzoate <=> Diphosphate + Dihydropteroate (R03067, EC 2.5.1.15). Catalysed by dihydropteroate synthase: folP.
11. Dihydropteroate => Dihydrofolate. ATP + Dihydropteroate + L-Glutamate <=> ADP + Orthophosphate + Dihydrofolate (R02237, EC 6.3.2.12, 6.3.2.17). Catalysed by dihydrofolate synthase / folylpolyglutamate synthase: FKX85_16050.
12. Dihydrofolate <=> Tetrahydrofolate. Tetrahydrofolate + NAD+ <=> Dihydrofolate + NADH + H+ (R00936, EC 1.5.1.3). Catalysed by dihydrofolate reductase: FKX85_11675. Alternatively: Tetrahydrofolate + NADP+ <=> Dihydrofolate + NADPH + H+ (R00939, EC 1.5.1.3). Catalysed by dihydrofolate reductase: FKX85_11675.

## Reaction sequence 3
1. UMP <=> UDP. ATP + UMP <=> ADP + UDP (R00158, EC 2.7.4.22). Catalysed by uridylate kinase: FKX85_01355.
2. UDP <=> UTP. ATP + UDP <=> ADP + UTP (R00156, EC 2.7.4.6). Catalysed by nucleoside-diphosphate kinase: FKX85_06010.
3. UTP => CTP. ATP + UTP + Ammonia <=> ADP + Orthophosphate + CTP (R00571, EC 6.3.4.2). Catalysed by CTP synthase: FKX85_11345. Alternatively: ATP + UTP + L-Glutamine + H2O <=> ADP + Orthophosphate + CTP + L-Glutamate (R00573, EC 6.3.4.2). Catalysed by CTP synthase: FKX85_11345.
4. CTP <=> CDP. ATP + CDP <=> ADP + CTP (R00570, EC 2.7.4.6). Catalysed by nucleoside-diphosphate kinase: FKX85_06010.

## Reaction sequence 4
1. L-Valine <=> 3-Methyl-2-oxobutanoic acid. L-Valine + 2-Oxoglutarate <=> 3-Methyl-2-oxobutanoic acid + L-Glutamate (R01214, EC 2.6.1.42). Catalysed by branched-chain amino acid aminotransferase: FKX85_00045, FKX85_07765, FKX85_10470.
2. 3-Methyl-2-oxobutanoic acid => 2-Dehydropantoate. 5,10-Methylenetetrahydrofolate + 3-Methyl-2-oxobutanoic acid + H2O <=> Tetrahydrofolate + 2-Dehydropantoate (R01226, EC 2.1.2.11). Catalysed by 3-methyl-2-oxobutanoate hydroxymethyltransferase: panB (FKX85_08955).
3. 2-Dehydropantoate => (R)-Pantoate. (R)-Pantoate + NADP+ <=> 2-Dehydropantoate + NADPH + H+ (R02472, EC 1.1.1.169). Catalysed by 2-dehydropantoate 2-reductase: FKX85_07650.
4. New starting compound: L-Aspartate => beta-Alanine. L-Aspartate <=> beta-Alanine + CO2 (R00489, EC 4.1.1.11). Catalysed by aspartate 1-decarboxylase: FKX85_07285; tyrosine decarboxylase / aspartate 1-decarboxylase: FKX85_04605.
5. (R)-Pantoate + beta-Alanine => Pantothenate. ATP + (R)-Pantoate + beta-Alanine <=> AMP + Diphosphate + Pantothenate (R02473, EC 6.3.2.1). Catalysed by pantoate--beta-alanine ligase: FKX85_07280.

## Reaction sequence 5
1. Pantothenate => D-4'-Phosphopantothenate. ATP + Pantothenate <=> ADP + D-4'-Phosphopantothenate (R03018, EC 2.7.1.33). Catalysed by type III pantothenate kinase: FKX85_04110, FKX85_06300.
2. D-4'-Phosphopantothenate => (R)-4'-Phosphopantothenoyl-L-cysteine. CTP + D-4'-Phosphopantothenate + L-Cysteine <=> CMP + Diphosphate + (R)-4'-Phosphopantothenoyl-L-cysteine (R04231, EC 6.3.2.5). Catalysed by phosphopantothenoylcysteine decarboxylase / phosphopantothenate---cysteine ligase: coaBC (FKX85_09835).
3. (R)-4'-Phosphopantothenoyl-L-cysteine => Pantetheine 4'-phosphate. (R)-4'-Phosphopantothenoyl-L-cysteine <=> Pantetheine 4'-phosphate + CO2 (R03269, EC 4.1.1.36). Catalysed by phosphopantothenoylcysteine decarboxylase / phosphopantothenate---cysteine ligase: coaBC.
4. Pantetheine 4'-phosphate => Dephospho-CoA. ATP + Pantetheine 4'-phosphate <=> Diphosphate + Dephospho-CoA (R03035, EC 2.7.7.3). Catalysed by pantetheine-phosphate adenylyltransferase: coaD (FKX85_10535).
5. Dephospho-CoA => CoA. ATP + Dephospho-CoA <=> ADP + CoA (R00130, EC 2.7.1.24). Catalysed by dephospho-CoA kinase: FKX85_08540.

## Reaction sequence 6
1. Pimeloyl-[acyl-carrier protein] => 8-Amino-7-oxononanoate. Pimeloyl-[acyl-carrier protein] + L-Alanine <=> 8-Amino-7-oxononanoate + Acyl-carrier protein + CO2 (R10124, EC 2.3.1.47). Catalysed by 8-amino-7-oxononanoate synthase: FKX85_00460, FKX85_06090.
2. New starting compound: Pimeloyl-CoA => 8-Amino-7-oxononanoate. Pimeloyl-CoA + L-Alanine <=> 8-Amino-7-oxononanoate + CoA + CO2 (R03210, EC 2.3.1.47). Catalysed by 8-amino-7-oxononanoate synthase: FKX85_00460, FKX85_06090.
3. 8-Amino-7-oxononanoate => 7,8-Diaminononanoate. S-Adenosyl-L-methionine + 8-Amino-7-oxononanoate <=> S-Adenosyl-4-methylthio-2-oxobutanoate + 7,8-Diaminononanoate (R03231, EC 2.6.1.62). Catalysed by adenosylmethionine---8-amino-7-oxononanoate aminotransferase: bioA (FKX85_13225).
4. 7,8-Diaminononanoate => Dethiobiotin. ATP + 7,8-Diaminononanoate + CO2 <=> ADP + Orthophosphate + Dethiobiotin (R03182, EC 6.3.3.3). Catalysed by dethiobiotin synthetase: bioD (FKX85_00465).
5. Dethiobiotin => Biotin. Dethiobiotin + Sulfur donor + 2 S-Adenosyl-L-methionine + 2 e- + 2 H+ <=> Biotin + 2 L-Methionine + 2 5'-Deoxyadenosine (R01078, EC 2.8.1.6). Catalysed by biotin synthase: bioB (FKX85_12315).

## Reaction sequence 7
1. IMP => N6-(1,2-Dicarboxyethyl)-AMP. GTP + IMP + L-Aspartate <=> GDP + Orthophosphate + N6-(1,2-Dicarboxyethyl)-AMP (R01135, EC 6.3.4.4). Catalysed by adenylosuccinate synthase: FKX85_21105.
2. N6-(1,2-Dicarboxyethyl)-AMP => AMP. N6-(1,2-Dicarboxyethyl)-AMP <=> Fumarate + AMP (R01083, EC 4.3.2.2). Catalysed by adenylosuccinate lyase: purB (FKX85_01805).
3. AMP => ADP. ATP + AMP <=> 2 ADP (R00127, EC 2.7.4.3). Catalysed by adenylate kinase: FKX85_02620.
4. ADP => ATP. ATP + NDP <=> ADP + Nucleoside triphosphate (R00331, EC 2.7.4.6). Catalysed by nucleoside-diphosphate kinase: FKX85_06010.

## Reaction sequence 8
1. Octanoyl-[acp] => [Lipoyl-carrier protein E2]-N6-octanoyl-L-lysine. Octanoyl-[acp] + Lipoyl-carrier protein E2 <=> [Lipoyl-carrier protein E2]-N6-octanoyl-L-lysine + Acyl-carrier protein (R12427, EC 2.3.1.181). Catalysed by lipoyl(octanoyl) transferase: lipB (FKX85_03015).
2. [Lipoyl-carrier protein E2]-N6-octanoyl-L-lysine => Enzyme N6-(dihydrolipoyl)lysine. [Lipoyl-carrier protein E2]-N6-octanoyl-L-lysine + [Fe-S] cluster scaffold protein carrying a [4Fe-4S]2+ cluster + 2 S-Adenosyl-L-methionine + 2 Reduced [2Fe-2S] ferredoxin + 8 H+ <=> Enzyme N6-(dihydrolipoyl)lysine + [Fe-S] cluster scaffold protein + 2 Hydrogen sulfide + 4 Fe2+ + 2 L-Methionine + 2 5'-Deoxyadenosine + 2 Oxidized [2Fe-2S] ferredoxin (R12423, EC 2.8.1.8). Catalysed by lipoyl synthase: lipA (FKX85_02685).
3. From the substrate of step 1: Octanoyl-[acp] => [Glycine cleavage system H]-N6-octanoyl-L-lysine. Octanoyl-[acp] + Glycine cleavage system H <=> [Glycine cleavage system H]-N6-octanoyl-L-lysine + Acyl-carrier protein (R12428, EC 2.3.1.181). Catalysed by lipoyl(octanoyl) transferase: lipB.
4. [Glycine cleavage system H]-N6-octanoyl-L-lysine => Dihydrolipoylprotein. [Glycine cleavage system H]-N6-octanoyl-L-lysine + [Fe-S] cluster scaffold protein carrying a [4Fe-4S]2+ cluster + 2 S-Adenosyl-L-methionine + 2 Reduced [2Fe-2S] ferredoxin + 8 H+ <=> Dihydrolipoylprotein + [Fe-S] cluster scaffold protein + 2 Hydrogen sulfide + 4 Fe2+ + 2 L-Methionine + 2 5'-Deoxyadenosine + 2 Oxidized [2Fe-2S] ferredoxin (R12424, EC 2.8.1.8). Catalysed by lipoyl synthase: lipA.

## Reaction sequence 9 (genes listed for only part of it)
1. GTP => 2,5-Diamino-6-(5-phospho-D-ribosylamino)pyrimidin-4(3H)-one. GTP + 4 H2O <=> Formate + 2,5-Diamino-6-(5-phospho-D-ribosylamino)pyrimidin-4(3H)-one + 2 Orthophosphate (R00425, EC 3.5.4.25). Catalysed by 3,4-dihydroxy 2-butanone 4-phosphate synthase / GTP cyclohydrolase II: FKX85_16540.
2. 2,5-Diamino-6-(5-phospho-D-ribosylamino)pyrimidin-4(3H)-one => 5-Amino-6-(5'-phosphoribosylamino)uracil. 2,5-Diamino-6-(5-phospho-D-ribosylamino)pyrimidin-4(3H)-one + H2O <=> 5-Amino-6-(5'-phosphoribosylamino)uracil + Ammonia (R03459, EC 3.5.4.26). Catalysed by diaminohydroxyphosphoribosylaminopyrimidine deaminase / 5-amino-6-(5-phosphoribosylamino)uracil reductase: ribD (FKX85_06275).
3. 5-Amino-6-(5'-phosphoribosylamino)uracil => 5-Amino-6-(5'-phospho-D-ribitylamino)uracil. 5-Amino-6-(5'-phospho-D-ribitylamino)uracil + NADP+ <=> 5-Amino-6-(5'-phosphoribosylamino)uracil + NADPH + H+ (R03458, EC 1.1.1.193). Catalysed by diaminohydroxyphosphoribosylaminopyrimidine deaminase / 5-amino-6-(5-phosphoribosylamino)uracil reductase: ribD.
4. 5-Amino-6-(5'-phospho-D-ribitylamino)uracil => 5-Amino-6-(1-D-ribitylamino)uracil. Reaction R07280.
5. New starting compound: D-Ribulose 5-phosphate => L-3,4-Dihydroxybutan-2-one 4-phosphate. D-Ribulose 5-phosphate <=> L-3,4-Dihydroxybutan-2-one 4-phosphate + Formate (R07281, EC 4.1.99.12). Catalysed by 3,4-dihydroxy 2-butanone 4-phosphate synthase / GTP cyclohydrolase II: FKX85_16540.
6. 5-Amino-6-(1-D-ribitylamino)uracil + L-3,4-Dihydroxybutan-2-one 4-phosphate => 6,7-Dimethyl-8-(D-ribityl)lumazine. 5-Amino-6-(1-D-ribitylamino)uracil + L-3,4-Dihydroxybutan-2-one 4-phosphate <=> 6,7-Dimethyl-8-(D-ribityl)lumazine + 2 H2O + Orthophosphate (R04457, EC 2.5.1.78). Catalysed by 6,7-dimethyl-8-ribityllumazine synthase: FKX85_04290.
7. 6,7-Dimethyl-8-(D-ribityl)lumazine => Riboflavin. 2 6,7-Dimethyl-8-(D-ribityl)lumazine <=> Riboflavin + 5-Amino-6-(1-D-ribitylamino)uracil (R00066, EC 2.5.1.9). Catalysed by riboflavin synthase: FKX85_17515.
8. Riboflavin => FMN. ATP + Riboflavin <=> ADP + FMN (R00549, EC 2.7.1.26). Catalysed by riboflavin kinase / FMN adenylyltransferase: FKX85_17180.
9. FMN => FAD. ATP + FMN <=> Diphosphate + FAD (R00161, EC 2.7.7.2). Catalysed by riboflavin kinase / FMN adenylyltransferase: FKX85_17180.

## Reaction sequence 10 (genes listed for only part of it)
1. Chorismate <=> Isochorismate. Reaction R01717.
2. Isochorismate => 2-Succinyl-5-enolpyruvyl-6-hydroxy-3-cyclohexene-1-carboxylate. Isochorismate + 2-Oxoglutarate <=> 2-Succinyl-5-enolpyruvyl-6-hydroxy-3-cyclohexene-1-carboxylate + CO2 (R08165, EC 2.2.1.9). Catalysed by 2-succinyl-5-enolpyruvyl-6-hydroxy-3-cyclohexene-1-carboxylate synthase: menD (FKX85_11070), menD (FKX85_20385).
3. 2-Succinyl-5-enolpyruvyl-6-hydroxy-3-cyclohexene-1-carboxylate => (1R,6R)-6-Hydroxy-2-succinylcyclohexa-2,4-diene-1-carboxylate. Reaction R08166.
4. (1R,6R)-6-Hydroxy-2-succinylcyclohexa-2,4-diene-1-carboxylate => 2-Succinylbenzoate. 2-Succinylbenzoate + H2O <=> (1R,6R)-6-Hydroxy-2-succinylcyclohexa-2,4-diene-1-carboxylate (R04031, EC 4.2.1.113). Catalysed by o-succinylbenzoate synthase: FKX85_17605.
5. 2-Succinylbenzoate => 2-Succinylbenzoyl-CoA. ATP + 2-Succinylbenzoate + CoA <=> AMP + Diphosphate + 2-Succinylbenzoyl-CoA (R04030, EC 6.2.1.26). Catalysed by o-succinylbenzoate---CoA ligase: FKX85_11040.
6. 2-Succinylbenzoyl-CoA => 1,4-Dihydroxy-2-naphthoyl-CoA. 2-Succinylbenzoyl-CoA <=> 1,4-Dihydroxy-2-naphthoyl-CoA + H2O (R07263, EC 4.1.3.36). Catalysed by naphthoate synthase: FKX85_11045.
7. 1,4-Dihydroxy-2-naphthoyl-CoA => 1,4-Dihydroxy-2-naphthoate. 1,4-Dihydroxy-2-naphthoyl-CoA + H2O <=> 1,4-Dihydroxy-2-naphthoate + CoA (R07262, EC 3.1.2.28). Catalysed by 1,4-dihydroxy-2-naphthoyl-CoA hydrolase: FKX85_11080.
8. 1,4-Dihydroxy-2-naphthoate + all-trans-Polyprenyl diphosphate => Demethylmenaquinol. all-trans-Polyprenyl diphosphate + 1,4-Dihydroxy-2-naphthoate <=> Demethylmenaquinol + Diphosphate + CO2 (R10757, EC 2.5.1.74). Catalysed by 1,4-dihydroxy-2-naphthoate polyprenyltransferase: FKX85_11755.
9. Demethylmenaquinol => Menaquinol. Demethylmenaquinol + S-Adenosyl-L-methionine <=> Menaquinol + S-Adenosyl-L-homocysteine (R09736, EC 2.1.1.163). Catalysed by demethylmenaquinone methyltransferase / 2-methoxy-6-polyprenyl-1,4-benzoquinol methylase: ubiE (FKX85_08885).

## Reaction sequence 11 (genes listed for only part of it)
1. Cob(II)yrinate a,c diamide => Adenosyl cobyrinate a,c diamide. 2 ATP + 2 Cob(II)yrinate a,c diamide + [Reduced NADPH---hemoprotein reductase] <=> 2 Triphosphate + 2 Adenosyl cobyrinate a,c diamide + [Oxidized NADPH---hemoprotein reductase] (R12184, EC 2.5.1.17). Catalysed by cob(I)alamin adenosyltransferase: FKX85_10475.
2. Adenosyl cobyrinate a,c diamide => Adenosyl cobyrinate hexaamide. Reaction R05225.
3. Adenosyl cobyrinate hexaamide => Adenosyl cobinamide. Reaction R07302.
4. Adenosyl cobinamide => Adenosyl cobinamide phosphate. Adenosyl cobinamide + ATP <=> Adenosyl cobinamide phosphate + ADP (R05221, EC 2.7.1.156). Catalysed by adenosylcobinamide kinase / adenosylcobinamide-phosphate guanylyltransferase: FKX85_17705. Alternatively: Adenosyl cobinamide + GTP <=> Adenosyl cobinamide phosphate + GDP (R06558, EC 2.7.1.156). Catalysed by adenosylcobinamide kinase / adenosylcobinamide-phosphate guanylyltransferase: FKX85_17705.
5. Adenosyl cobinamide phosphate => Adenosine-GDP-cobinamide. Adenosyl cobinamide phosphate + GTP <=> Adenosine-GDP-cobinamide + Diphosphate (R05222, EC 2.7.7.62). Catalysed by adenosylcobinamide kinase / adenosylcobinamide-phosphate guanylyltransferase: FKX85_17705.
6. New starting compound: Dimethylbenzimidazole => N1-(5-Phospho-alpha-D-ribosyl)-5,6-dimethylbenzimidazole. Nicotinate D-ribonucleotide + Dimethylbenzimidazole <=> Nicotinate + N1-(5-Phospho-alpha-D-ribosyl)-5,6-dimethylbenzimidazole + H+ (R04148, EC 2.4.2.21). Catalysed by nicotinate-nucleotide--dimethylbenzimidazole phosphoribosyltransferase: cobT (FKX85_17715).
7. N1-(5-Phospho-alpha-D-ribosyl)-5,6-dimethylbenzimidazole => alpha-Ribazole. N1-(5-Phospho-alpha-D-ribosyl)-5,6-dimethylbenzimidazole + H2O <=> alpha-Ribazole + Orthophosphate (R04594, EC 3.1.3.73). Catalysed by alpha-ribazole phosphatase: cobC (FKX85_17725).
8. Adenosine-GDP-cobinamide + alpha-Ribazole => Cobamide coenzyme. Cobamide coenzyme + GMP <=> Adenosine-GDP-cobinamide + alpha-Ribazole (R05223, EC 2.7.8.26). Catalysed by adenosylcobinamide-GDP ribazoletransferase: FKX85_17720.

## Reaction sequence 12 (genes listed for only part of it)
1. L-Glutamyl-tRNA(Glu) => (S)-4-Amino-5-oxopentanoate. Reaction R04109 (FKX85_00640, hemA), as in step 2 of reaction sequence 1.
2. (S)-4-Amino-5-oxopentanoate => 5-Aminolevulinate. Reaction R02272 (hemL), as in step 3 of reaction sequence 1.
3. 5-Aminolevulinate => Porphobilinogen. Reaction R00036 (hemB), as in step 4 of reaction sequence 1.
4. Porphobilinogen => Hydroxymethylbilane. Reaction R00084 (hemC), as in step 5 of reaction sequence 1.
5. Hydroxymethylbilane => Uroporphyrinogen III. Reaction R03165 (FKX85_02810), as in step 6 of reaction sequence 1.
6. Uroporphyrinogen III => Precorrin 2. 2 S-Adenosyl-L-methionine + Uroporphyrinogen III <=> 2 S-Adenosyl-L-homocysteine + Precorrin 2 (R03194, EC 2.1.1.107). Catalysed by uroporphyrin-III C-methyltransferase: cobA (FKX85_05935), cobA (FKX85_09275).
7. Precorrin 2 => Sirohydrochlorin. Precorrin 2 + NAD+ <=> Sirohydrochlorin + NADH + H+ (R03947, EC 1.3.1.76). Catalysed by precorrin-2 dehydrogenase: FKX85_05930.
8. Sirohydrochlorin => Siroheme. Reaction R02864.

## Reaction sequence 13 (genes listed for only part of it)
1. L-Tryptophan => L-Formylkynurenine. L-Tryptophan + Oxygen <=> L-Formylkynurenine (R00678, EC 1.13.11.11). Catalysed by tryptophan 2,3-dioxygenase: FKX85_14140.
2. L-Formylkynurenine => L-Kynurenine. Reaction R01959.

This pathway is Biosynthesis of cofactors - Echinicola soli.
KEGG pathway echi01240
Class: Pathway map
